Cardiolipin Biosynthesis CL(10:0/15:1(11Z)/18:0/25:1(11Z)) (SMP0004165, PW004963)

Organism: Saccharomyces cerevisiae
Category: Metabolite Pathway / Metabolic

Steps:
1. Hydrogen Ion + Glycerone phosphate + NADPH => NADP + Glycerol 3-phosphate
2. (2E)-Hexadecenoyl-CoA + Glycerol 3-phosphate => Coenzyme A + 1-palmitoylglycerol 3-phosphate; catalyst: Glycerol-3-phosphate O-acyltransferase (GPT2, SCT1)
3. Palmityl-CoA + 1-palmitoylglycerol 3-phosphate => Coenzyme A + PA(10:0/15:1(11Z)); catalyst: oleoyl-CoA: lysophosphatidate acyltransferase (LOA1, ALE1, TGL4, SLC1, TGL5)
4. Transport: PA(10:0/15:1(11Z)) [Mitochondrial Outer Membrane] => PA(10:0/15:1(11Z)) [Inner Membrane]; transporter: Ups1/Mdm35p heterodimer (UPS1, MDM35)
5. Transport: PA(10:0/15:1(11Z)) [Endoplasmic Reticulum] => PA(10:0/15:1(11Z)) [Mitochondrial Outer Membrane]; transporter: ERMES COMPLEX (MMM1, MDM12, MDM10, MDM34)
6. Cytidine triphosphate + Hydrogen Ion + PA(10:0/15:1(11Z)) => Pyrophosphate + CDP-DG(10:0/15:1(11Z)); catalyst: Phosphatidate cytidylyltransferase (CDS1, TAM41); EC 2.7.7.41
7. Glycerol 3-phosphate + CDP-DG(10:0/15:1(11Z)) => Cytidine monophosphate + PGP(16:0/16:0) + Hydrogen Ion; catalyst: CDP-diacylglycerol--glycerol-3-phosphate 3-phosphatidyltransferase (PGS1); EC 2.7.8.5
8. Water + PGP(16:0/16:0) => PG(16:0/16:0) + Phosphate; catalyst: Phosphatidylglycerophosphatase GEP4, mitochondrial (GEP4); EC 3.1.3.27
9. PG(16:0/16:0) + CDP-DG(18:0/25:1(11Z)) => Cytidine monophosphate + Hydrogen Ion + CL(10:0/15:1(11Z)/18:0/25:1(11Z)); catalyst: Cardiolipin synthase (CMP-forming) (CRD1); EC 2.7.8.41
10. CL(10:0/15:1(11Z)/18:0/25:1(11Z)) => CL(10:0/15:1(11Z)/18:0/25:1(11Z)) (the change is not specified)
11. CL(10:0/15:1(11Z)/18:0/25:1(11Z)) => 1-MLCL(0:0/16:0/16:0/16:0); catalyst: lipase Cldp1 (CENPK1137D_3078)
12. 1-MLCL(0:0/16:0/16:0/16:0) => 2-MLCL(16:0/16:0/16:0/0:0)
13. 2-MLCL(16:0/16:0/16:0/0:0) => 2-MLCL(16:0/16:0/16:0/0:0) (the change is not specified)
14. 2-MLCL(16:0/16:0/16:0/0:0) => CL(10:0/15:1(11Z)/18:0/25:1(11Z)); catalyst: transacylase Taz1p (CENPK1137D_1833)

Proteins:
Glycerol-3-phosphate O-acyltransferase 2 (GPT2, P36148); Glycerol-3-phosphate O-acyltransferase 1 (SCT1, P32784); acyl-CoA:lyso-phospholipid acyltransferase (ALE1, Q08548); Probable 1-acyl-sn-glycerol-3-phosphate acyltransferase (SLC1, P33333); Lipase 4 (TGL4, P36165); Lysophosphatidic acid:oleoyl-CoA acyltransferase 1 (LOA1, Q06508); Lipase 5 (TGL5, Q12043); CDP-diacylglycerol--glycerol-3-phosphate 3-phosphatidyltransferase (PGS1, P25578); Phosphatidate cytidylyltransferase, mitochondrial (TAM41, P53230); Phosphatidylglycerophosphatase GEP4, mitochondrial (GEP4, P38812); Protein UPS1, mitochondrial (UPS1, Q05776); Mitochondrial distribution and morphology protein 34 (MDM34, P53083); Phosphatidate cytidylyltransferase (CDS1, P38221); Mitochondrial distribution and morphology protein 35 (MDM35, O60200); Maintenance of mitochondrial morphology protein 1 (MMM1, P41800); Mitochondrial distribution and morphology protein 10 (MDM10, P18409); Mitochondrial distribution and morphology protein 12 (MDM12, Q92328); Cardiolipin synthase (CMP-forming) (CRD1, Q07560); lipase Cldp1 (CENPK1137D_3078, N1P9W4); transacylase Taz1p (CENPK1137D_1833, N1NWI7)

Metabolites:
(2E)-Hexadecenoyl-CoA; 1-MLCL(0:0/16:0/16:0/16:0); 1-palmitoylglycerol 3-phosphate; 2-MLCL(16:0/16:0/16:0/0:0); CDP-DG(10:0/15:1(11Z)); CDP-DG(18:0/25:1(11Z)); CL(10:0/15:1(11Z)/18:0/25:1(11Z)); Coenzyme A; Cytidine monophosphate; Cytidine triphosphate; Glycerol 3-phosphate; Glycerone phosphate; Hydrogen Ion; NADP; NADPH; PA(10:0/15:1(11Z)); PG(16:0/16:0); PGP(16:0/16:0); Palmityl-CoA; Phosphate; Pyrophosphate; Water

Description:
The biosynthesis of cardiolipin (CL) begins in the endoplasmic reticulum. Glycerone phosphate interacts with an NADPH resulting in the release of NADP and glycerol 3-phosphate. Glycerol 3-phosphate reacts with glycerol-3-phosphate O-acyltransferase resulting in the release of 1-acyl-sn-glycerol 3-phosphate (lysophosphatidic acid or LysoPA). The resulting compound reacts with an acyl-CoA via lysophosphatidate acyltransferase, resulting in the release of a phosphatidic acid (PA or 1,2-diacyl-sn-glycerol 3-phosphate). Phosphatidic acid is transported to the mitochondrial outer membrane. Once in, it gets transported into the mitochondrial inner membrane. The phosphatidic acid reacts with cytidine triphosphate through a phosphatidate cytidyltransferase resulting in the release of a CDP-diacylglycerol (CDP-DG). The resulting compound reacts with a glycerol 3-phosphate through a CDP-diacylglycerol-glycerol-3-phosphate 3-phosphatidyltransferase resulting in the release of cytidine monophosphate and phosphatidylglycerophosphate (PGP). PGP reacts with phosphatidylglycerophosphatase GEP4 resulting in the release of phosphatidylglycerol (PG). PG reacts with a CDP-DG through a cardiolipin synthase resulting in the release of CL and cytidine monophosphate. Cardiolipin remodelling begins with the removal of an acyl chain to form 1-monolysocardiolipin (1-MLCL) via the lipase Cld1p. This is followed by the enzyme Taz1p transferring an acyl chain from a phospholipid (e.g. phosphatidylcholine) to reform cardiolipin.

References:
PMID 8196651, PMID 7961476, PMID 15210723, PMID 7476212, PMID 8789261, PMID 9169874, PMID 11544256, PMID 8196765, PMID 24374639, PMID 7608137, PMID 1332308, PMID 8972579, PMID 8203164